AGORA2 Streptococcus agalactiae MRI Z1 212: Drug metabolism
Organism: Streptococcus agalactiae MRI Z1 212
174 reactions and 3 genes.

- 1-hydroxy S-ibuprofen-glucuronide + H2O → 1-hydroxy S-ibuprofen + D-glucuronate + H+ in the cytosol. 1-hydroxy S-ibuprofen beta-glucuronidase, encoded by 1154875.3.690_56.peg.
- 1-OH-midazolam-glucuronide + H2O → 1-OH-midazolam + D-glucuronate in the cytosol. 1-OH-midazolam-glucuronide beta-glucuronidase, encoded by 1154875.3.690_56.peg.
- 2-hydroxy-atorvastatin-acyl-glucuronide + H2O → 2-hydroxy-atorvastatin-acid / ortho-hydroxy-atorvastatin acid + D-glucuronate + H+ in the cytosol. 2-hydroxy-atorvastatin-acyl-glucuronide beta-glucuronidase, encoded by 1154875.3.690_56.peg.
- 2-hydroxy-atorvastatin-lactone-glucuronide + H2O → 2-hydroxy-atorvastatin-lactone / ortho-hydroxy-atorvastatin lactone + D-glucuronate in the cytosol. 2-hydroxy-atorvastatin-lactone-glucuronide beta-glucuronidase, encoded by 1154875.3.690_56.peg.
- 2-hydroxy S-ibuprofen-glucuronide + H2O → 2-hydroxy-S-ibuprofen + D-glucuronate + H+ in the cytosol. 2-hydroxy-S-ibuprofen beta-glucuronidase, encoded by 1154875.3.690_56.peg.
- 2-Hydroxy Carbamazepine Glucuronide + H2O → 2-Hydroxycarbamazepine + D-glucuronate in the cytosol. 2-Hydroxy Carbamazepine Glucuronide beta-glucuronidase, encoded by 1154875.3.690_56.peg.
- 2-Hydroxymetronidazole Glucuronide + H2O → 2-Hydroxymetronidazole + D-glucuronate in the cytosol. 2-Hydroxymetronidazole Glucuronide beta-glucuronidase, encoded by 1154875.3.690_56.peg.
- 3-hydroxy S-ibuprofen-glucuronide + H2O → 3-hydroxy S-ibuprofen + D-glucuronate + H+ in the cytosol. 3-hydroxy S-ibuprofen beta-glucuronidase, encoded by 1154875.3.690_56.peg.
- 3-Hydroxy Carbamazepine Glucuronide + H2O → 3-Hydroxycarbamazepine + D-glucuronate in the cytosol. 3-Hydroxy Carbamazepine Glucuronide beta-glucuronidase, encoded by 1154875.3.690_56.peg.
- 3-Hydroxydesloratadine Glucuronide + H2O → 3-Hydroxydesloratadine + D-glucuronate in the cytosol. 3-Hydroxydesloratadine Glucuronide beta-glucuronidase, encoded by 1154875.3.690_56.peg.
- 3-Hydroxy N-Desethylamiodarone Glucuronide (3-Hydroxy_MDEA_Glc) (M15) + H2O → 3-Hydroxy N-Desethylamiodarone (3-Hydroxy_MDEA) (M8) + D-glucuronate in the cytosol. 3-Hydroxy N-Desethylamiodarone Glucuronide (3-Hydroxy_MDEA_Glc) (M15) beta-glucuronidase, encoded by 1154875.3.690_56.peg.
- 3-Hydroxymorphinan O-Glucuronide + H2O → 3-Hydroxymorphinan + D-glucuronate in the cytosol. 3-Hydroxymorphinan O-Glucuronide beta-glucuronidase, encoded by 1154875.3.690_56.peg.
- 4-Dehydroxytempol 1-O-Glucuronide + H2O → 4-Dehydroxytempol + D-glucuronate + H+ in the cytosol. 4-Dehydroxytempol 1-O-Glucuronide beta-glucuronidase, encoded by 1154875.3.690_56.peg.
- 4-OH-midazolam-glucuronide + H2O → 4-OH-midazolam + D-glucuronate in the cytosol. 4-OH-midazolam-glucuronide beta-glucuronidase, encoded by 1154875.3.690_56.peg.
- 4-Hydroxydiclofenac Glucuronide + H2O → 4-Hydroxydiclofenac + D-glucuronate + H+ in the cytosol. 4-Hydroxydiclofenac Glucuronide beta-glucuronidase, encoded by 1154875.3.690_56.peg.
- 4-Hydroxybenzyl Ketoprofen Glucuronide + H2O → 4-Hydroxybenzyl Ketoprofen + D-glucuronate + H+ in the cytosol. 4-Hydroxybenzyl Ketoprofen Glucuronide beta-glucuronidase, encoded by 1154875.3.690_56.peg.
- 4-Hydroxy Levamisole Glucuronide + H2O → 4-Hydroxy Levamisole (M1) + D-glucuronate in the cytosol. 4-Hydroxy Levamisole Glucuronide beta-glucuronidase, encoded by 1154875.3.690_56.peg.
- 4-Hydroxymethamphetamine Glucuronide + H2O → 4-Hydroxymethamphetamine + D-glucuronate + H+ in the cytosol. 4-Hydroxymethamphetamine Glucuronide beta-glucuronidase, encoded by 1154875.3.690_56.peg.
- 4-Hydroxypropranolol Glucuronide + H2O → 4-Hydroxypropanolol + D-glucuronate in the cytosol. 4-Hydroxypropranolol Glucuronide beta-glucuronidase, encoded by 1154875.3.690_56.peg.
- 4-Hydroxy Triazolam Glucuronide + H2O → 4-Hydroxytriazolam + D-glucuronate in the cytosol. 4-Hydroxy Triazolam Glucuronide beta-glucuronidase, encoded by 1154875.3.690_56.peg.
- 4-Hydroxyvoriconazole Glucuronide + H2O → 4-Hydroxyvoriconazole + D-glucuronate + H+ in the cytosol. 4-Hydroxyvoriconazole Glucuronide beta-glucuronidase, encoded by 1154875.3.690_56.peg.
- 5-hydroxy-fluvastatin-glucuronide + H2O → 5-hydroxy-fluvastatin + D-glucuronate in the cytosol. 5-hydroxy-fluvastatin-glucuronide beta-glucuronidase, encoded by 1154875.3.690_56.peg.
- 5-Hydroxy-Sulfapyridine-O-Glucuronide + H2O → 5-Hydroxy-Sulfapyridine + D-glucuronate + H+ in the cytosol. 5-Hydroxy-Sulfapyridine-O-Glucuronide beta-glucuronidase, encoded by 1154875.3.690_56.peg.
- 6-beta-OH-gliclazide-glucuronide + H2O → 6-beta-OH-gliclazide + D-glucuronate in the cytosol. 6-beta-OH-gliclazide-glucuronide beta-glucuronidase, encoded by 1154875.3.690_56.peg.
- 6-hydroxy-fluvastatin-glucuronide + H2O → 6-hydroxy-fluvastatin + D-glucuronate in the cytosol. 6-hydroxy-fluvastatin-glucuronide beta-glucuronidase, encoded by 1154875.3.690_56.peg.
- 7-beta-OH-gliclazide-glucuronide + H2O → 7-beta-OH-gliclazide + D-glucuronate in the cytosol. 7-beta-OH-gliclazide beta-glucuronidase, encoded by 1154875.3.690_56.peg.
- 7-hydroxy-Efavirenz Glucuronide + H2O → 7-hydroxy-Efavirenz + D-glucuronate + H+ in the cytosol. 7-hydroxy-Efavirenz Glucuronide beta-glucuronidase, encoded by 1154875.3.690_56.peg.
- 8,14-Dihydroxyefavirenz Glucuronide + H2O → 8,14-Dihydroxyefavirenz + D-glucuronate + H+ in the cytosol. 8 14-Dihydroxyefavirenz Glucuronide beta-glucuronidase, encoded by 1154875.3.690_56.peg.
- 8-hydroxy-Efavirenz Glucuronide + H2O → 8-hydroxy-Efavirenz + D-glucuronate + H+ in the cytosol. 8-hydroxy-Efavirenz Glucuronide beta-glucuronidase, encoded by 1154875.3.690_56.peg.
- Acetaminophen glucuronide + H2O → acetaminophen/ paracetamol + D-glucuronate in the cytosol. Acetaminophen glucuronide beta-glucuronidase, encoded by 1154875.3.690_56.peg.
- Acetaminophen Glucuronide + H2O → acetaminophen/ paracetamol + D-glucuronate in the cytosol. Acetaminophen Glucuronide beta-glucuronidase, encoded by 1154875.3.690_56.peg.
- Acetyl 4-Aminobenzoylglycine Glucuronide + H2O → Acetyl 4-Aminobenzoylglycine + D-glucuronate in the cytosol. Acetyl 4-Aminobenzoylglycine Glucuronide beta-glucuronidase, encoded by 1154875.3.690_56.peg.
- 4-Hydroxyalprazolam Glucuronide + H2O → 4-Hydroxyalprazolam + D-glucuronate in the cytosol. 4-Hydroxyalprazolam Glucuronide beta-glucuronidase, encoded by 1154875.3.690_56.peg.
- Alpha-Hydroxyalprazolam Glucuronide + H2O → Alpha-Hydroxyalprazolam + D-glucuronate in the cytosol. Alpha-Hydroxyalprazolam Glucuronide beta-glucuronidase, encoded by 1154875.3.690_56.peg.
- Desmethylalfentanil Glucuronide (AM14 Glucuronide) + H2O → Desmethylalfentanil (AM14) + D-glucuronate + H+ in the cytosol. Desmethylalfentanil Glucuronide (AM14 Glucuronide) beta-glucuronidase, encoded by 1154875.3.690_56.peg.
- AM1c-glucuronide (cyclosporine) + H2O → AM1c (cyclosporine) + D-glucuronate in the cytosol. AM1c-glucuronide (cyclosporine) beta-glucuronidase, encoded by 1154875.3.690_56.peg.
- N-(4-Hydroxyphenyl)Propanamide Glucuronide (AM5 Glucuronide) + H2O → N-(4-Hydroxyphenyl)Propanamide (AM5) + D-glucuronate + H+ in the cytosol. N-(4-Hydroxyphenyl)Propanamide Glucuronide (AM5 Glucuronide) beta-glucuronidase, encoded by 1154875.3.690_56.peg.
- Desmethylnoralfentanil Glucuronide (AM6 Glucuronide) + H2O → Desmethylnoralfentanil (AM6) + D-glucuronate + H+ in the cytosol. Desmethylnoralfentanil Glucuronide (AM6 Glucuronide) beta-glucuronidase, encoded by 1154875.3.690_56.peg.
- Carboxylamiodarone Glucuronide (M19) + H2O → Carboxylamiodarone (M12) + D-glucuronate + H+ in the cytosol. Carboxylamiodarone Glucuronide (M19) beta-glucuronidase, encoded by 1154875.3.690_56.peg.
- Amiodarone Glucuronide (M16) + H2O → Amiodarone + D-glucuronate + H+ in the cytosol. Amiodarone Glucuronide (M16) beta-glucuronidase, encoded by 1154875.3.690_56.peg.
- Amantadine M6 Glucuronide + H2O → Oxidation Product Of M3 M6 + D-glucuronate in the cytosol. Amantadine M6 Glucuronide beta-glucuronidase, encoded by 1154875.3.690_56.peg.
- 4-Aminobenzoylglycine Glucuronide + H2O → 4-Aminobenzoylglycine + D-glucuronate in the cytosol. 4-Aminobenzoylglycine Glucuronide beta-glucuronidase, encoded by 1154875.3.690_56.peg.
- atorvastatin-acyl-glucuronide / G2 → atorvastatin-lactone + D-glucuronate in the cytosol. atorvastatin-acyl-glucuronide / G2 beta-glucuronidase, encoded by 1154875.3.690_56.peg.
- atorvastatin-ether-glucuronide -G1 + 2 H2O → atorvastatin-acid + 2 D-glucuronate in the cytosol. atorvastatin-ether-glucuronide -G1 beta-glucuronidase, encoded by 1154875.3.690_56.peg.
- atorvastatin-lactone-ether-glucuronide / G3 + H2O → atorvastatin-lactone + D-glucuronate in the cytosol. atorvastatin-lactone-ether-glucuronide / G3 beta-glucuronidase, encoded by 1154875.3.690_56.peg.
- Bis-(P-Hydroxy-Phenyl)-Pyridyl-2-Methane Glucuronide + H2O → (Bis-(P-Hydroxyphenyl)-Pyridyl-2-Methane + D-glucuronate + H+ in the cytosol. Bis-(P-Hydroxy-Phenyl)-Pyridyl-2-Methane Glucuronide beta-glucuronidase, encoded by 1154875.3.690_56.peg.
- BILR M10 + H2O → BILR 355 + D-glucuronate + H+ in the cytosol. BILR M10 beta-glucuronidase, encoded by 1154875.3.690_56.peg.
- BILR M12 + H2O → BILR M7 + D-glucuronate + H+ in the cytosol. BILR M12 beta-glucuronidase, encoded by 1154875.3.690_56.peg.
- BILR M15 + H2O → BILR M14 + D-glucuronate + H+ in the cytosol. BILR M15 beta-glucuronidase, encoded by 1154875.3.690_56.peg.
- BILR M16 + H2O → BILR 355 + D-glucuronate + H+ in the cytosol. BILR M16 beta-glucuronidase, encoded by 1154875.3.690_56.peg.
- Bosentan Glucuronide + H2O → Bosentan + D-glucuronate + H+ in the cytosol. Bosentan Glucuronide beta-glucuronidase, encoded by 1154875.3.690_56.peg.
- Benzoic Acid Glucuronide + H2O → benzoate + D-glucuronate + H+ in the cytosol. Benzoic Acid Glucuronide beta-glucuronidase, encoded by 1154875.3.690_56.peg.
- S-carboxy ibuprofen glucuronide + H2O → S-carboxy ibuprofen + D-glucuronate + H+ in the cytosol. S-carboxy ibuprofen beta-glucuronidase, encoded by 1154875.3.690_56.peg.
- Carbamazepine Glucuronide + H2O → Carbamazepine + D-glucuronate in the cytosol. Carbamazepine Glucuronide beta-glucuronidase, encoded by 1154875.3.690_56.peg.
- CD6168 Glucuronide + H2O → CD6168 + D-glucuronate + 2 H+ in the cytosol. CD6168 Glucuronide beta-glucuronidase, encoded by 1154875.3.690_56.peg.
- Chloramphenicol 3-Glucuronide + H2O → Chloramphenicol + D-glucuronate in the cytosol. Chloramphenicol 3-Glucuronide beta-glucuronidase, encoded by 1154875.3.690_56.peg.
- Chloramphenicol + H+ + NADPH ⇌ H2O + NADP+ + Nitrosochloramphenicol in the cytosol. Chloramphenicol Microbiota nitroreduction, encoded by 1154875.3.1513.peg.
- Carboxycelecoxib Glucuronide + H2O → Carboxycelecoxib + D-glucuronate + H+ in the cytosol. Carboxycelecoxib Glucuronide beta-glucuronidase, encoded by 1154875.3.690_56.peg.
- Celecoxib Glucuronide + H2O → Celecoxib + D-glucuronate in the cytosol. Celecoxib Glucuronide beta-glucuronidase, encoded by 1154875.3.690_56.peg.
- Clopidogrel Acyl-Beta-D-Glucuronide + H2O → Clopidogrel Carboxylic Acid + D-glucuronate in the cytosol. Clopidogrel Acyl-Beta-D-Glucuronide beta-glucuronidase, encoded by 1154875.3.690_56.peg.
- cerivastatin-M1-glucuronide + H2O → cerivastatin-M1 + D-glucuronate in the cytosol. cerivastatin-M1-glucuronide beta-glucuronidase, encoded by 1154875.3.690_56.peg.
- cerivastatin-M23-glucuronide + H2O → cerivastatin-M23 + D-glucuronate in the cytosol. cerivastatin-M23-glucuronide beta-glucuronidase, encoded by 1154875.3.690_56.peg.
- Clonazepam + 3 H+ + 3 NADPH ⇌ 7-Aminoclonazepam + 2 H2O + 3 NADP+ in the cytosol. Clonazepam Microbiota nitroreduction, encoded by 1154875.3.1513.peg.
- Deaminated Amiodarone Glucuronide (M14) + H2O → Deaminated Amiodarone (M5) + D-glucuronate in the cytosol. Deaminated Amiodarone Glucuronide (M14) beta-glucuronidase, encoded by 1154875.3.690_56.peg.
- Diclofenac Acyl Glucuronide + H2O → Diclofenac + D-glucuronate + H+ in the cytosol. Diclofenac Acyl Glucuronide beta-glucuronidase, encoded by 1154875.3.690_56.peg.
- Di-N-Desethylamiodarone Glucuronide Conjugate (DDEA_Glc) + H2O → Di-N-Desethylamiodarone (DDEA) + D-glucuronate in the cytosol. Di-N-Desethylamiodarone Glucuronide Conjugate (DDEA_Glc) beta-glucuronidase, encoded by 1154875.3.690_56.peg.
- Desmethylastemozole Glucuronide + H2O → Desmethylastemizole + D-glucuronate in the cytosol. Desmethylastemozole Glucuronide beta-glucuronidase, encoded by 1154875.3.690_56.peg.
- Gemcitabine + H2O + H+ → 2,2-Difluorodeoxyuridine + Ammonium in the cytosol. Cytidine Deaminase (Gemcitabine), encoded by 1154875.3.935.peg.
- Digoxin 16-Glucuronide + H2O → Digoxin + D-glucuronate + H+ in the cytosol. Digoxin 16-Glucuronide beta-glucuronidase, encoded by 1154875.3.690_56.peg.
- Deleobuvir Glucuronide + H2O → Deleobuvir + D-glucuronate + 2 H+ in the cytosol. Deleobuvir Glucuronide beta-glucuronidase, encoded by 1154875.3.690_56.peg.
- Donepezil Metabolite M11 + H2O → 6-O-Desmethyldonepezil + D-glucuronate in the cytosol. Donepezil Metabolite M11 beta-glucuronidase, encoded by 1154875.3.690_56.peg.
- Donepezil Metabolite M12 + H2O → 5-O-Desmethyl Donepezil + D-glucuronate in the cytosol. Donepezil Metabolite M12 beta-glucuronidase, encoded by 1154875.3.690_56.peg.
- Donepezil Metabolite M13 + H2O → Donepezil Metabolite M9 + D-glucuronate in the cytosol. Donepezil Metabolite M13 beta-glucuronidase, encoded by 1154875.3.690_56.peg.
- Donepezil Metabolite M14 + H2O → Donepezil Metabolite M9 + D-glucuronate in the cytosol. Donepezil Metabolite M14 beta-glucuronidase, encoded by 1154875.3.690_56.peg.
- Etravarine Dihydroxylated Glucuronide + H2O → Etravarine Dihydroxylated (M4, M5, M6) + D-glucuronate + H+ in the cytosol. Etravarine Dihydroxylated Glucuronide beta-glucuronidase, encoded by 1154875.3.690_56.peg.
- Dihydroxyvoriconazole Glucuronide + H2O → Dihydroxyvoriconazole + D-glucuronate + H+ in the cytosol. Dihydroxyvoriconazole Glucuronide beta-glucuronidase, encoded by 1154875.3.690_56.peg.
- Dextrorphan O-Glucuronide + H2O → Dextrorphan + D-glucuronate + H+ in the cytosol. Dextrorphan O-Glucuronide beta-glucuronidase, encoded by 1154875.3.690_56.peg.
- Efavirenz Glucuronide + H2O → Efavirenz + D-glucuronate + H+ in the cytosol. Efavirenz Glucuronide beta-glucuronidase, encoded by 1154875.3.690_56.peg.
- Eltrombopag Glucuronide (M2) + H2O → Eltrombopag + D-glucuronate + H+ in the cytosol. Eltrombopag Glucuronide (M2) beta-glucuronidase, encoded by 1154875.3.690_56.peg.
- Eltrombopag M4 (Glucuronide Conjugate) + H2O → D-glucuronate + H+ + Sb_Y (Intermediate Of M4) in the cytosol. Eltrombopag M4 (Glucuronide Conjugate) beta-glucuronidase, encoded by 1154875.3.690_56.peg.
- 17beta-estradiol 3-glucosiduronic acid + H2O → Estradiol c + D-glucuronate + H+ in the cytosol. Estradiol-17-glucuronide beta-glucuronidase, encoded by 1154875.3.690_56.peg.
- 16-Glucuronide-estriol + H2O → Estriol c + D-glucuronate + H+ in the cytosol. Estriol-16-glucuronide beta-glucuronidase, encoded by 1154875.3.690_56.peg.
- estrone 3-glucosiduronic acid + H2O → Estrone cytosol + D-glucuronate + H+ in the cytosol. Estrone-3-glucuronide beta-glucuronidase, encoded by 1154875.3.690_56.peg.
- Ezetimibe Glucuronide + H2O → Ezetimibe + D-glucuronate in the cytosol. Ezetimibe Glucuronide beta-glucuronidase, encoded by 1154875.3.690_56.peg.
- fluvstatin-glucuronide + H2O → fluvastatin + D-glucuronate in the cytosol. fluvstatin-glucuronide beta-glucuronidase, encoded by 1154875.3.690_56.peg.
- des-isopropyl-dihydro-fluvastatin-tetranor-glucuronide + H2O → des-isopropyl-dihydro-fluvastatin-tetranor + D-glucuronate in the cytosol. des-isopropyl-dihydro-fluvastatin-tetranor-glucuronide beta-glucuronidase, encoded by 1154875.3.690_56.peg.
- Galantamine Glucuronide + H2O → D-glucuronate + Galantamine in the cytosol. Galantamine Glucuronide beta-glucuronidase, encoded by 1154875.3.690_56.peg.
- Gemfibrozil 1-O-Beta-Glucuronide + H2O → D-glucuronate + Gemfibrozil + H+ in the cytosol. Gemfibrozil 1-O-Beta-Glucuronide beta-glucuronidase, encoded by 1154875.3.690_56.peg.
- M3 Glucuronide + H2O → D-glucuronate + Gemfibrozil M3 (Benzoic Acid Metabolite) + H+ in the cytosol. M3 Glucuronide beta-glucuronidase, encoded by 1154875.3.690_56.peg.
- M2 Glucuronide + H2O → D-glucuronate + Gemfibrozil M2 (Benzyl Alcohol Metabolite) + H+ in the cytosol. M2 Glucuronide beta-glucuronidase, encoded by 1154875.3.690_56.peg.
- M1 Glucuronide + H2O → D-glucuronate + Gemfibrozil M1 (4-Ring Hydroxylated Metabolite) + H+ in the cytosol. M1 Glucuronide beta-glucuronidase, encoded by 1154875.3.690_56.peg.
- glucuronide-thiomethyl-acetaminophen conjugate + H2O → D-glucuronate + thiomethyl-conjugate-acetaminophen in the cytosol. glucuronide-thiomethyl-acetaminophen conjugate beta-glucuronidase, encoded by 1154875.3.690_56.peg.
- H2O + Hesperetin 3,7-Diglucuronide → D-glucuronate + Hesperetin 7-O-Glucuronide (Aglycone Of Hesperidin) in the cytosol. Hesperetin 3 7-Diglucuronide beta-glucuronidase, encoded by 1154875.3.690_56.peg.
- H2O + Hesperetin 7-O-Glucuronide (Aglycone Of Hesperidin) → D-glucuronate + Hesperetin in the cytosol. Hesperetin 7-O-Glucuronide (Aglycone Of Hesperidin) beta-glucuronidase, encoded by 1154875.3.690_56.peg.
- H2O + Hesperetin 3,7-Diglucuronide → D-glucuronate + Hesperetin 3-O-Glucuronide (Aglycone Of Hesperidin) in the cytosol. Hesperetin 3 7-Diglucuronide beta-glucuronidase, encoded by 1154875.3.690_56.peg.
- H2O + Hesperetin 3-O-Glucuronide (Aglycone Of Hesperidin) → D-glucuronate + Hesperetin in the cytosol. Hesperetin 3-O-Glucuronide (Aglycone Of Hesperidin) beta-glucuronidase, encoded by 1154875.3.690_56.peg.
- H2O + Hesperetin 3-O-Glucuronide 7-Sulfate → D-glucuronate + H+ + Hesperetin 7-O-Sulfate in the cytosol. Hesperetin 3-O-Glucuronide 7-Sulfate beta-glucuronidase, encoded by 1154875.3.690_56.peg.
- H2O + Hesperetin 7-O-Glucuronide 3-Sulfate → D-glucuronate + H+ + Hesperetin 3-O-Sulfate in the cytosol. Hesperetin 7-O-Glucuronide 3-Sulfate beta-glucuronidase, encoded by 1154875.3.690_56.peg.
- H2O + ibuprofen acyl glucuronide → D-glucuronate + H+ + ibuprofen-S in the cytosol. ibuprofen acyl glucuronide beta-glucuronidase, encoded by 1154875.3.690_56.peg.
- H2O + Indomethacin Glucuronide → D-glucuronate + H+ + Indomethacin in the cytosol. Indomethacin Glucuronide beta-glucuronidase, encoded by 1154875.3.690_56.peg.
- H2O + Indanyl Glucuronide M1 → D-glucuronate + H+ + Indinavir in the cytosol. Indanyl Glucuronide M1 beta-glucuronidase, encoded by 1154875.3.690_56.peg.
- H2O + Isosorbide 5-Mononitrate 2-Beta-D-Glucuronide → D-glucuronate + Isosorbide 5-Mononitrate in the cytosol. Isosorbide 5-Mononitrate 2-Beta-D-Glucuronide beta-glucuronidase, encoded by 1154875.3.690_56.peg.
- H2O + Ketoprofen Glucuronide → D-glucuronate + H+ + Ketoprofen (2-(3-Benzoylphenyl)Propionic Acid) in the cytosol. Ketoprofen Glucuronide beta-glucuronidase, encoded by 1154875.3.690_56.peg.
- H2O + Losartan-N1-glucuronide → D-glucuronate + H+ + Losartan in the cytosol. Losartan-N1-glucuronide beta-glucuronidase, encoded by 1154875.3.690_56.peg.
- H2O + Losartan-M4 (glucuronide derivative) → D-glucuronate + H+ + Losartan-E3174/ losartan-M6 in the cytosol. Losartan-M4 (glucuronide derivative) beta-glucuronidase, encoded by 1154875.3.690_56.peg.
- H2O + Losartan-N2-glucuronide / Losartan-M7 → D-glucuronate + H+ + Losartan in the cytosol. Losartan-N2-glucuronide / Losartan-M7 beta-glucuronidase, encoded by 1154875.3.690_56.peg.
- H2O + Midazolam-Glucuronide → D-glucuronate + H+ + Midazolam in the cytosol. Midazolam-glucuronide beta-glucuronidase, encoded by 1154875.3.690_56.peg.
- H2O + Midazolam Glucuronide → D-glucuronate + Midazolam in the cytosol. Midazolam Glucuronide beta-glucuronidase, encoded by 1154875.3.690_56.peg.
- H2O + Misonidazole Glucuronide → D-glucuronate + Misonidazole in the cytosol. Misonidazole Glucuronide beta-glucuronidase, encoded by 1154875.3.690_56.peg.
- H2O + Morphine 3-Glucuronide → D-glucuronate + H+ + Morphine in the cytosol. Morphine 3-Glucuronide beta-glucuronidase, encoded by 1154875.3.690_56.peg.
- H2O + Morphine 6-Glucuronide → D-glucuronate + H+ + Morphine in the cytosol. Morphine 6-Glucuronide beta-glucuronidase, encoded by 1154875.3.690_56.peg.
- H2O + Metronidazole Beta-D-Glucuronide → D-glucuronate + Metronidazole in the cytosol. Metronidazole Beta-D-Glucuronide beta-glucuronidase, encoded by 1154875.3.690_56.peg.
- H2O + Nisoldipine (M5) Glucuronide → D-glucuronate + H+ + Nisoldipine (M5) in the cytosol. Nisoldipine (M5) Glucuronide beta-glucuronidase, encoded by 1154875.3.690_56.peg.
- H2O + H+ + Norverapamil Glucuronide → D-glucuronate + Norverapamil in the cytosol. Norverapamil Glucuronide beta-glucuronidase, encoded by 1154875.3.690_56.peg.
- 3 H+ + 3 NADPH + Nitrazepam, Benzalin, Neozepam ⇌ 7-Amino Nitrozepam + 2 H2O + 3 NADP+ in the cytosol. Nitrazepam Microbiota nitroreduction, encoded by 1154875.3.1513.peg.
- N-Hydroxylated Phenacetin Glucuronide + H2O → N-Hydroxylated Phenacetin + D-glucuronate in the cytosol. N-Hydroxylated Phenacetin Glucuronide beta-glucuronidase, encoded by 1154875.3.690_56.peg.
- H2O + O-Desmethylepigalantamine Glucuronide → D-glucuronate + O-Desmethylepigalantamine in the cytosol. O-Desmethylepigalantamine Glucuronide beta-glucuronidase, encoded by 1154875.3.690_56.peg.
- H2O + O-Desmethylgalantamine Glucuronide → D-glucuronate + O-Desmethylgalantamine in the cytosol. O-Desmethylgalantamine Glucuronide beta-glucuronidase, encoded by 1154875.3.690_56.peg.
- H2O + Etravarine Monohydroxylated Glucuronide (M7) → D-glucuronate + H+ + Etravarine Monohydroxylated (M1, M2, M3) in the cytosol. Etravarine Monohydroxylated Glucuronide (M7) beta-glucuronidase, encoded by 1154875.3.690_56.peg.
- H2O + Phenobarbital O-Glucuronide → D-glucuronate + P-Hydroxyphenobarbital in the cytosol. Phenobarbital O-Glucuronide beta-glucuronidase, encoded by 1154875.3.690_56.peg.
- H2O + 3-(3-Hydroxyphenyl)Propionate Glucuronide → D-glucuronate + p-hydroxyphenylpropionic acid in the cytosol. 3-(3-Hydroxyphenyl)Propionate Glucuronide beta-glucuronidase, encoded by 1154875.3.690_56.peg.
- H2O + Phenacetin Glucuronide → N-Hydroxylated Phenacetin + D-glucuronate in the cytosol. Phenacetin Glucuronide beta-glucuronidase, encoded by 1154875.3.690_56.peg.
- H2O + Probenecid Acyl Beta-D-Glucuronide → D-glucuronate + H+ + Probenecid in the cytosol. Probenecid Acyl Beta-D-Glucuronide beta-glucuronidase, encoded by 1154875.3.690_56.peg.
- H2O + Prontosil Glucuronide → D-glucuronate + Prontosil in the cytosol. Prontosil Glucuronide beta-glucuronidase, encoded by 1154875.3.690_56.peg.
- H2O + Propranolol Glucuronide → D-glucuronate + Propranolol in the cytosol. Propranolol Glucuronide beta-glucuronidase, encoded by 1154875.3.690_56.peg.
- H2O + Paroxetine Mii Glucuronide → D-glucuronate + H+ + Paroxetine Mii in the cytosol. Paroxetine Mii Glucuronide beta-glucuronidase, encoded by 1154875.3.690_56.peg.
- H2O + Paroxetine Mi Glucuronide → D-glucuronate + H+ + Paroxetine Mi in the cytosol. Paroxetine Mi Glucuronide beta-glucuronidase, encoded by 1154875.3.690_56.peg.
- 2 H2O + pitavastatin-glucuronide → 2 D-glucuronate + 2 H+ + pitavastatin in the cytosol. pitavastatin-glucuronide beta-glucuronidase, encoded by 1154875.3.690_56.peg.
- H2O + pravastatin glucuronide → D-glucuronate + pravastatin in the cytosol. pravastatin glucuronide beta-glucuronidase, encoded by 1154875.3.690_56.peg.
- H2O + Lactam N-Glucuronide Of R406 → D-glucuronate + H+ + R406 in the cytosol. Lactam N-Glucuronide Of R406 beta-glucuronidase, encoded by 1154875.3.690_56.peg.
- H2O + Glucuronide R529 → D-glucuronate + H+ + R529 in the cytosol. Glucuronide R529 beta-glucuronidase, encoded by 1154875.3.690_56.peg.
- H2O + regorafenib-N-ß-glucuronide → D-glucuronate + H+ + Regorafenib in the cytosol. Regorafenib-glucuronide beta-glucuronidase, encoded by 1154875.3.690_56.peg.
- H2O + Repaglinide Acyl-Beta-D-Glucuronide → D-glucuronate + H+ + Repaglinide in the cytosol. Repaglinide Acyl-Beta-D-Glucuronide beta-glucuronidase, encoded by 1154875.3.690_56.peg.
- H2O + SKF 104557 Carbamyl Glucuronide → CO2 + D-glucuronate + H+ + SKF 104557 (N-Despropyl Ropinirole) in the cytosol. SKF 104557 Carbamyl Glucuronide beta-glucuronidase, encoded by 1154875.3.690_56.peg.
- H2O + SKF 96990 Glucuronide → D-glucuronate + SKF 96990 in the cytosol. SKF 96990 Glucuronide beta-glucuronidase, encoded by 1154875.3.690_56.peg.
- H2O + SKF 89124 Glucuronide → D-glucuronate + Hydroxy Ropinirole in the cytosol. SKF 89124 Glucuronide beta-glucuronidase, encoded by 1154875.3.690_56.peg.
- 2 H2O + rosuvastatin-glucuronide → 2 D-glucuronate + 2 H+ + rosuvastatin in the cytosol. rosuvastatin-glucuronide beta-glucuronidase, encoded by 1154875.3.690_56.peg.
- R-6-Hydroxywarfarin Glucuronate + H2O → R-6-Hydroxywarfarin + D-glucuronate + 2 H+ in the cytosol. R-6-Hydroxywarfarin Glucuronate beta-glucuronidase, encoded by 1154875.3.690_56.peg.
- R-7-Hydroxy Warfarin Glucuronate + H2O → R-7-Hydroxywarfarin + D-glucuronate + 2 H+ in the cytosol. R-7-Hydroxy Warfarin Glucuronate beta-glucuronidase, encoded by 1154875.3.690_56.peg.
- R-8-Hydroxywarfarin Glucuronate + H2O → R-8-Hydroxywarfarin + D-glucuronate + 2 H+ in the cytosol. R-8-Hydroxywarfarin Glucuronate beta-glucuronidase, encoded by 1154875.3.690_56.peg.
- H2O + SCH 488128 → Ezetimibe + D-glucuronate in the cytosol. SCH 488128 beta-glucuronidase, encoded by 1154875.3.690_56.peg.
- H2O + SCH 57871 Glucuronide → D-glucuronate + SCH 57871 in the cytosol. SCH 57871 Glucuronide beta-glucuronidase, encoded by 1154875.3.690_56.peg.
- H2O + Nw 1689 Acyl Glucuronide → D-glucuronate + H+ + Nw 1689 (N-Dealkylated Safinamide) in the cytosol. Nw 1689 Acyl Glucuronide beta-glucuronidase, encoded by 1154875.3.690_56.peg.
- H2O + Sulfathiazole Glucuronide → D-glucuronate + Sulfathiazole in the cytosol. Sulfathiazole Glucuronide beta-glucuronidase, encoded by 1154875.3.690_56.peg.
- H2O + simvastatin-acyl-glucuronide → D-glucuronate + H+ + simvastatin dihydroxy acid form in the cytosol. simvastatin-acyl-glucuronide beta-glucuronidase, encoded by 1154875.3.690_56.peg.
- H2O + 2-Sulfamoylacetylphenol Glucuronide → D-glucuronate + H+ + 2-Sulfamoylacetylphenol in the cytosol. 2-Sulfamoylacetylphenol Glucuronide beta-glucuronidase, encoded by 1154875.3.690_56.peg.
- H2O + SN38 glucuronide → D-glucuronate + H+ + SN-38 in the cytosol. SN38 glucuronide beta-glucuronidase, encoded by 1154875.3.690_56.peg.
- H2O + Sulfinpyrazone Glucuronide → D-glucuronate + Sulfinpyrazone in the cytosol. Sulfinpyrazone Glucuronide beta-glucuronidase, encoded by 1154875.3.690_56.peg.
- H2O + Sulfinpyrazone Sulfone Glucuronide → D-glucuronate + Sulfinpyrazone Sulfone in the cytosol. Sulfinpyrazone Sulfone Glucuronide beta-glucuronidase, encoded by 1154875.3.690_56.peg.
- H2O + Sitagliptin M3 (Ether Glucuronide Conjugate Of A Hydroxylated Derivative) → D-glucuronate + Sitagliptin in the cytosol. Sitagliptin M3 (Ether Glucuronide Conjugate Of A Hydroxylated Derivative) beta-glucuronidase, encoded by 1154875.3.690_56.peg.
- H2O + H+ + Sitagliptin M4 (N-Carbomyl Glucuronide Conjugate) → CO2 + D-glucuronate + Sitagliptin in the cytosol. Sitagliptin M4 (N-Carbomyl Glucuronide Conjugate) beta-glucuronidase, encoded by 1154875.3.690_56.peg.
- S-4-Hydroxywarfarin Glucuronate + H2O → S-4-Hydroxywarfarin + D-glucuronate + 2 H+ in the cytosol. S-4-Hydroxywarfarin Glucuronate beta-glucuronidase, encoded by 1154875.3.690_56.peg.
- S-6-Hydroxywarfarin Glucuronate + H2O → S-6-Hydroxywarfarin + D-glucuronate + 2 H+ in the cytosol. S-6-Hydroxywarfarin Glucuronate beta-glucuronidase, encoded by 1154875.3.690_56.peg.
- H2O + N-(2-Methyl-3-Chlorophenyl)-Anthranilic Acid → D-glucuronate + H+ + Tolfenamic Acid in the cytosol. N-(2-Methyl-3-Chlorophenyl)-Anthranilic Acid beta-glucuronidase, encoded by 1154875.3.690_56.peg.
- H2O + Troglitazone Glucuronide → D-glucuronate + Troglitazone in the cytosol. Troglitazone Glucuronide beta-glucuronidase, encoded by 1154875.3.690_56.peg.
- H2O + N-(2-Hydroxymethyl-3-Chlorophenyl)-Anthranilic Acid → D-glucuronate + H+ + Tolfenamic Acid 2 in the cytosol. N-(2-Hydroxymethyl-3-Chlorophenyl)-Anthranilic Acid beta-glucuronidase, encoded by 1154875.3.690_56.peg.
- H2O + N-(2-Hydroxymethyl-3-Chloro-4-Hydroxyphenyl)-Anthranilic Acid → D-glucuronate + H+ + Tolfenamic Acid 2A in the cytosol. N-(2-Hydroxymethyl-3-Chloro-4-Hydroxyphenyl)-Anthranilic Acid beta-glucuronidase, encoded by 1154875.3.690_56.peg.
- H2O + N-(2-Formyl-3-Chlorophenyl) Anthranilic Acid → D-glucuronate + H+ + Tolfenamic Acid 3 in the cytosol. N-(2-Formyl-3-Chlorophenyl) Anthranilic Acid beta-glucuronidase, encoded by 1154875.3.690_56.peg.
- H2O + Tolfenamic Acid M4A → D-glucuronate + H+ + Tolfenamic Acid 1A in the cytosol. Tolfenamic Acid M4A beta-glucuronidase, encoded by 1154875.3.690_56.peg.
- H2O + N-(2-Methyl-3- Chloro-4-Hydroxyphenyl)-Anthranilic Acid → D-glucuronate + H+ + Tolfenamic Acid 1A in the cytosol. N-(2-Methyl-3- Chloro-4-Hydroxyphenyl)-Anthranilic Acid beta-glucuronidase, encoded by 1154875.3.690_56.peg.
- H2O + Tolfenamic Acid M5A → D-glucuronate + Tolfenamic Acid 1B in the cytosol. Tolfenamic Acid M5A beta-glucuronidase, encoded by 1154875.3.690_56.peg.
- H2O + Tolfenamic Acid M5B → D-glucuronate + N-(2-Methyl-3-Chloro-5-Hydroxyphenyl)-Anthranilic Acid in the cytosol. Tolfenamic Acid M5B beta-glucuronidase, encoded by 1154875.3.690_56.peg.
- H2O + N-(2-Methyl-3-Chloro-5-Hydroxyphenyl)-Anthranilic Acid → D-glucuronate + H+ + Tolfenamic Acid 1B in the cytosol. N-(2-Methyl-3-Chloro-5-Hydroxyphenyl)-Anthranilic Acid beta-glucuronidase, encoded by 1154875.3.690_56.peg.
- H2O + N-(2-Carboxy-3-Chlorophenyl)-Anthranilic Acid → D-glucuronate + H+ + Tolfenamic Acid 4 in the cytosol. N-(2-Carboxy-3-Chlorophenyl)-Anthranilic Acid beta-glucuronidase, encoded by 1154875.3.690_56.peg.
- H2O + N-(2-Methyl-3-Chloro-4-Metoxyphenyl)-Anthranilic Acid → D-glucuronate + H+ + Tolfenamic Acid 1X in the cytosol. N-(2-Methyl-3-Chloro-4-Metoxyphenyl)-Anthranilic Acid beta-glucuronidase, encoded by 1154875.3.690_56.peg.
- H2O + Telmisartan Glucuronide → D-glucuronate + H+ + Telmisartan in the cytosol. Telmisartan Glucuronide beta-glucuronidase, encoded by 1154875.3.690_56.peg.
- H2O + Tolcapone N-Acetyl Amino Glucuronide → D-glucuronate + Tolcapone N-Acetyl Amino Metabolite in the cytosol. Tolcapone N-Acetyl Amino Glucuronide beta-glucuronidase, encoded by 1154875.3.690_56.peg.
- H2O + Tolcapone Amine Glucuronide → D-glucuronate + Tolcapone Amine Derivative in the cytosol. Tolcapone Amine Glucuronide beta-glucuronidase, encoded by 1154875.3.690_56.peg.
- H2O + Tolcapone 3-Beta-D-Glucuronide → D-glucuronate + Tolcapone in the cytosol. Tolcapone 3-Beta-D-Glucuronide beta-glucuronidase, encoded by 1154875.3.690_56.peg.
- H2O + Tempol 1-O-Glucuronide And 4-O-Glucoside → D-glucuronate + H+ + Tempol 4-O-Glucoside in the cytosol. Tempol 1-O-Glucuronide And 4-O-Glucoside beta-glucuronidase, encoded by 1154875.3.690_56.peg.
- H2O + Tempol 4-O-Glucuronide → D-glucuronate + H+ + Tempol Hydroxylamine in the cytosol. Tempol 4-O-Glucuronide beta-glucuronidase, encoded by 1154875.3.690_56.peg.
- H2O + thiomethyl-sulphoxide-acetaminophen-glucuronide → D-glucuronate + thiomethyl-sulphoxide-conjugate-acetaminophen in the cytosol. thiomethyl-sulphoxide-acetaminophen-glucuronide beta-glucuronidase, encoded by 1154875.3.690_56.peg.
- 2 S-Adenosyl-L-homocysteine + Eltrombopag M3 (Glucuronide Conjugate) + 4 H+ + 2 NADH → 2 S-Adenosyl-L-methionine + D-glucuronate + 2 NAD+ + Sb-611855 (Intermediate Of M3) in the cytosol. Eltrombopag M3 (Glucuronide Conjugate) beta-glucuronidase, encoded by 1154875.3.690_56.peg.
- S-Adenosyl-L-methionine + glucuronide-conjugate of 3-methoxy-acetaminophen + H2O → 3-methoxy-acetaminophen + S-Adenosyl-L-homocysteine + D-glucuronate + H+ in the cytosol. glucuronide-conjugate of 3-methoxy-acetaminophen beta-glucuronidase, encoded by 1154875.3.690_56.peg.

Genes: 1154875.3.690_56.peg, 1154875.3.1513.peg, 1154875.3.935.peg